AGORA2 Enterococcus faecalis B2685: Inositol phosphate metabolism
Organism: Enterococcus faecalis B2685
3 reactions and 1 gene.

- H2O + 1D-myo-inositol 1-phosphate(2-) → myo-inositol + phosphate in the cytosol. Myo-Inositol 1-Phosphatase (EC 3.1.3.25), encoded by SOI_RS16380.
- H2O + 1D-myo-inositol 3-phosphate(2-) → myo-inositol + phosphate in the cytosol. Myo-Inositol 3-Phosphatase (EC 3.1.3.25), encoded by SOI_RS16380.
- H2O + 1D-myo-inositol 4-phosphate(2-) → myo-inositol + phosphate in the cytosol. Myo-Inositol 4-Phosphatase (EC 3.1.3.25), encoded by SOI_RS16380.